One subsystem of SRR9220717.asm1 (Gibbons-Lab/2021_microbiome_course_data), a genome-scale metabolic model of an organism or community that the file does not name: 7 reactions and 5 genes.
The model file names no subsystems; reactions are grouped by the subsystem or pathway that their identifiers have in BiGG, VMH, KEGG or MetaCyc, so a group may be only a fragment of its pathway.

1. Dihydrodipicolinate reductase (NADH) reversible, EC 1.3.1.26
   2,3-Dihydrodipicolinate + H+ + Nicotinamide adenine dinucleotide - reduced → Nicotinamide adenine dinucleotide + 2,3,4,5-Tetrahydrodipicolinate  (cytosol)
   Genes: k141_193_58

2. L-2,3,4,5-tetrahydrodipicolinate N2-acetyltransferase, EC 2.3.1.-, 2.3.1.89
   Acetyl-CoA + H2O + 2,3,4,5-Tetrahydrodipicolinate ⇌ Coenzyme A + N-Acetyl-L-2-amino-6-oxopimelate  (cytosol)
   Genes: k141_190_145

3. E N-acetyl-L,L-diaminopimelate aminotransferase, EC 2.6.1.-
   L-Glutamate + N-Acetyl-L-2-amino-6-oxopimelate ⇌ 2-Oxoglutarate + N6-Acetyl-LL-2,6-diaminoheptanedioate  (cytosol)
   Genes: k141_48_192

4. AACT
   Acetyl-CoA + 2-Oxoglutarate + H2O + 2 H+ ⇌ Coenzyme A + 2 Hydroxybutane 1 2 4 tricarboxylate C7H7O7  (cytosol)
   Genes: k141_193_102

5. HCITI
   2 Hydroxybutane 1 2 4 tricarboxylate C7H7O7 ⇌ Homoisocitrate C7H7O7  (cytosol)

6. HICITD
   Homoisocitrate C7H7O7 + Nicotinamide adenine dinucleotide ⇌ 2 Oxoadipate + CO2 + 3 H+ + Nicotinamide adenine dinucleotide - reduced  (cytosol)
   Genes: k141_193_102

7. N-acetyl-L,L-diaminopimelate deacetylase, EC 3.5.1.47
   H2O + N6-Acetyl-LL-2,6-diaminoheptanedioate ⇌ LL-2,6-Diaminoheptanedioate + Acetate  (cytosol)
   Genes: k141_30_76

Genes: k141_193_102, k141_48_192, k141_30_76, k141_193_58, k141_190_145

Subsystem: Lysine biosynthesis